Flavonoid, isoflavonoid, and polyphenol metabolism in Escherichia coli DEC8B
Subsystem of AGORA2 Escherichia coli DEC8B, a genome-scale metabolic model of Escherichia coli DEC8B, version 2.01. It holds 24 reactions and 22 genes.

1. S-Adenosyl-L-methionine:zymosterol C-methyltransferase (AMZMT)
   S-Adenosyl-L-methionine + zymosterol ⇌ S-Adenosyl-L-homocysteine + Fecosterol + H+  (cytosol)
   Genes: ECDEC8B_RS08455 or WP_000816232.1

2. S-Adenosyl-L-methionine: Cycloartenol Methyltransferase (CARTNLMT)
   S-Adenosyl-L-methionine + Cycloartenol ⇌ 24-Methylenecycloartanol + S-Adenosyl-L-homocysteine + H+  (cytosol)
   Genes: WP_000816232.1 or ECDEC8B_RS08455

3. S-Adenosyl-L-methionine:cytochrome-c-L-lysine N6-methyltransferase (CCLYSMT)
   Protein N6,N6-dimethyl-L-lysine + S-Adenosyl-L-methionine ⇌ Protein N6,N6,N6-trimethyl-L-lysine + S-Adenosyl-L-homocysteine  (cytosol)
   Genes: ECDEC8B_RS11575

4. S-Adenosyl-L-methionine:calmodulin-L-lysine N6-methyltransferase (CLYSMT)
   S-Adenosyl-L-methionine + Calmodulin L-lysine ⇌ S-Adenosyl-L-homocysteine + Calmodulin N6-methyl-L-lysine + H+  (cytosol)
   Genes: ECDEC8B_RS11575

5. S-adenosyl-L-methionine:16-methoxy-2,3-dihydro-3-hydroxytabersonine N-methyltransferase (MDHHTMT)
   16-Methoxy-2,3-dihydro-3-hydroxytabersonine + S-Adenosyl-L-methionine ⇌ S-Adenosyl-L-homocysteine + Deacetoxyvindoline + H+  (cytosol)
   Genes: WP_000805445.1 or ECDEC8B_RS24095

6. S-Adenosyl-L-methionine:5,7,4-trihydroxyflavone 4-O-methyltransferase (SMTHFMT)
   S-Adenosyl-L-methionine + Apigenin ⇌ Acacetin + S-Adenosyl-L-homocysteine + H+  (cytosol)
   Genes: WP_000098887.1 or ECDEC8B_RS15670

7. hydroxycinnamoyl-CoA:anthocyanidin 3,5-diglucoside 5-O-glucoside-6-O-hydroxycinnamoyltransferase (HCCOAHCLT)
   Caffeoyl-CoA + Pelargonidin 3,5-di-beta-D-glucoside ⇌ CoA + H+ + Pelargonidin 3-glucoside 5-caffeoylglucoside  (cytosol)
   Genes: ECDEC8B_RS03975

8. hydroxycinnamoyl-CoA:anthocyanidin 3,5-diglucoside 5-O-glucoside-6-O-hydroxycinnamoyltransferase (HCCOAHCMLT)
   Caffeoyl-CoA + Delphinidin 3,5-diglucoside ⇌ CoA + Delphinidin 3-glucoside 5-caffoyl-glucoside + H+  (cytosol)
   Genes: ECDEC8B_RS03975

9. hydroxycinnamoyl-CoA:anthocyanidin 3,5-diglucoside 5-O-glucoside-6-O-hydroxycinnamoyltransferase (HCCOAHCT)
   4-coumaroyl-CoA(4-) + Pelargonidin 3,5-di-beta-D-glucoside ⇌ Pelargonidin 3-O-beta-D-glucoside 5-O-(6-coumaroyl-beta-D-glucoside) + CoA  (cytosol)
   Genes: ECDEC8B_RS03975

10. hydroxycinnamoyl-CoA:anthocyanidin 3,5-diglucoside 5-O-glucoside-6-O-hydroxycinnamoyltransferase (HCLCOAHCT)
   4-coumaroyl-CoA(4-) + Delphinidin 3,5-diglucoside ⇌ Delphinidin 3-O-beta-D-glucoside 5-O-(6-coumaroyl-beta-D-glucoside) + CoA  (cytosol)
   Genes: ECDEC8B_RS03975

11. hydroxycinnamoyl-CoA:anthocyanidin 3,5-diglucoside 5-O-glucoside-6-O-hydroxycinnamoyltransferase (HCMLCOAHCLT)
   Caffeoyl-CoA + Cyanin ⇌ Cyanidin 3-glucoside 5-caffeoylglucoside + CoA + H+  (cytosol)
   Genes: ECDEC8B_RS03975

12. hydroxycinnamoyl-CoA:anthocyanidin 3,5-diglucoside 5-O-glucoside-6-O-hydroxycinnamoyltransferase (HCMLCOAHCT)
   4-coumaroyl-CoA(4-) + Cyanin ⇌ Cyanidin 3-O-beta-D-glucoside 5-O-(6-coumaroyl-beta-D-glucoside) + CoA  (cytosol)
   Genes: ECDEC8B_RS03975

13. Kievitone-hydrate hydro-lyase (KVTNHHL)
   Kievitone hydrate ⇌ H2O + Kievitone  (cytosol)
   Genes: ECDEC8B_RS17655

14. 4-Methylumbelliferyl-acetate acylhydrolase (MBFRLAAH)
   4-Methylumbelliferyl acetate + H2O ⇌ Acetate + H+ + Hymecromone  (cytosol)
   Genes: ECDEC8B_RS22500 or WP_000801832.1

15. Malonyl-CoA:anthranilate N-malonyltransferase (MCOAMT)
   anthranilate + Malonyl-CoA ⇌ CoA + N-Malonylanthranilate  (cytosol)
   Genes: ECDEC8B_RS23950 or WP_001186650.1

16. (R)-mandelate:NAD+ 2-oxidoreductase (MNDLTOR)
   NAD+ + (R)-Mandelate ⇌ Benzoylformate + H+ + NADH  (cytosol)
   Genes: WP_000799956.1 or WP_001289165.1 or ECDEC8B_RS05615

17. quercetin:oxygen 2,3-oxidoreductase (decyclizing) (QRCTNOR)
   O2 + Quercetin ⇌ 2-Protocatechoylphloroglucinolcarboxylate + carbon monoxide  (cytosol)
   Genes: WP_000639811.1

18. (R)-(+)-Citronellal:NAD+ Oxidoreductase (RCTRNLOR)
   H2O + NAD+ + (R)-(+)-Citronellal ⇌ Citronellate + 2 H+ + NADH  (cytosol)
   Genes: WP_001289165.1 or ECDEC8B_RS05615 or WP_000799956.1

19. (S)-(-)-Citronellal:NAD+ Oxidoreductase (SCTRNLOR)
   H2O + NAD+ + (S)-3,7-Dimethyloct-6-enal ⇌ Citronellate + 2 H+ + NADH  (cytosol)
   Genes: WP_001289165.1 or ECDEC8B_RS05615 or WP_000799956.1

20. UDPglucose:trans-cinnamate beta-D-glucosyltransferase (TCNMTGT)
   trans-Cinnamate + UDPglucose ⇌ trans-Cinnamoyl beta-D-glucoside + UDP  (cytosol)
   Genes: WP_001064013.1

21. thiomorpholine-3-carboxylate:NADP+ 5,6-oxidoreductase (TMCOR)
   NADP+ + Thiomorpholine 3-carboxylate ⇌ 3,4-Dehydrothiomorpholine-3-carboxylate + H+ + NADPH  (cytosol)
   Genes: ECDEC8B_RS20100 or WP_001028095.1

22. thiomorpholine-3-carboxylate:NAD+ 5,6-oxidoreductase (TMRPNCOR)
   NAD+ + Thiomorpholine 3-carboxylate ⇌ 3,4-Dehydrothiomorpholine-3-carboxylate + H+ + NADH  (cytosol)
   Genes: ECDEC8B_RS20100 or WP_001028095.1

23. violaxanthin-neoxanthin isomerase (epoxide-opening) (VXNTHNNI)
   Violaxanthin ⇌ Neoxanthin  (cytosol)
   Genes: ECDEC8B_RS21215 or ECDEC8B_RS00660

24. violaxanthin-neoxanthin isomerase (epoxide-opening) (VXTHNNXI)
   9-cis-Neoxanthin ⇌ 9-cis-Violaxanthin  (cytosol)
   Genes: ECDEC8B_RS00660 or ECDEC8B_RS21215

Genes: ECDEC8B_RS08455, WP_000816232.1, ECDEC8B_RS11575, ECDEC8B_RS03975, ECDEC8B_RS17655, ECDEC8B_RS22500, WP_000801832.1, ECDEC8B_RS23950, WP_001186650.1, WP_000805445.1, ECDEC8B_RS24095, WP_000799956.1, WP_001289165.1, ECDEC8B_RS05615, WP_000639811.1, WP_000098887.1, ECDEC8B_RS15670, WP_001064013.1, ECDEC8B_RS20100, WP_001028095.1, ECDEC8B_RS21215, ECDEC8B_RS00660